MetaCyc:gamma-glutamyl cycle (plant pathway) in Arabidopsis thaliana
Subsystem of Model Exported from COBRA Toolbox (emilpaulitz/PCM), a genome-scale metabolic model of Arabidopsis thaliana. It holds 3 reactions and 7 genes.

- H2O, water + Cys-Gly => Glycine + Cysteine in the chloroplast. L-cysteinylglycine dipeptidase (EC 3.4.11.1, 3.4.11.2, 3.4.11.23, 3.4.13.-), encoded by AT4G30910 or LAP2. Imported from aragem model, gpr from Uniprot
- Adenosine 5-triphosphate + Glycine + gamma-L-Glutamyl-L-cysteine => Adenosine 5-diphosphate + Orthophosphate + Glutathione + 2 H+, proton in the chloroplast. gamma-L-glutamyl-L-cysteine:glycine ligase (ADP-forming) (EC 6.3.2.3), encoded by GSH2. Imported from aragem model, gpr from Uniprot
- Adenosine 5-triphosphate + Glutamate + Cysteine => Adenosine 5-diphosphate + Orthophosphate + gamma-L-Glutamyl-L-cysteine in the chloroplast. L-glutamate:L-cysteine gamma-ligase (ADP-forming) (EC 6.3.2.2), encoded by GSH1 or lcl_NC_003075.7_prot_NP_001031701.1_4070 or lcl_NC_003075.7_prot_NP_001190808.1_4069 or lcl_NC_003075.7_prot_NP_194041.1_4068.

Genes: GSH1, lcl_NC_003075.7_prot_NP_001031701.1_4070, lcl_NC_003075.7_prot_NP_001190808.1_4069, lcl_NC_003075.7_prot_NP_194041.1_4068, GSH2, AT4G30910, LAP2